Fructose and mannose metabolism in Mannheimia haemolytica USDA-ARS-USMARC-183
Subsystem of Path2Models BMID000000142755, a genome-scale metabolic model of Mannheimia haemolytica USDA-ARS-USMARC-183. It holds 19 reactions and 25 genes.
The model assigns no subsystems; reactions are grouped by the KEGG pathway of their KEGG reaction, so a group may be only a fragment of its pathway. Arrows are two-way because the pipeline did not curate directions.

1. D-fructose-1,6-bisphosphate D-glyceraldehyde-3-phosphate-lyase (glycerone-phosphate-forming), EC 4.1.2.13
   D-fructofuranose 1,6-bisphosphate(4-) ⇌ D-glyceraldehyde 3-phosphate + glycerone phosphate  (intracellular)
   Genes: D650_7620
   KEGG R01068, R01070

2. D-glyceraldehyde-3-phosphate aldose-ketose-isomerase, EC 5.3.1.1
   glycerone phosphate ⇌ D-glyceraldehyde 3-phosphate  (intracellular)
   Genes: D650_4080
   KEGG R01015

3. D-Fructose 1-phosphate D-glyceraldehyde-3-phosphate-lyase, EC 4.1.2.13
   D-glyceraldehyde + glycerone phosphate ⇌ D-fructofuranose 1-phosphate(2-)  (intracellular)
   Genes: D650_7620
   KEGG R02568

4. Protein-N(pai)-phosphohistidine:sugar N(pai)-phosphotransferase, EC 2.7.1.69
   2 H(+) + Protein histidine + D-fructofuranose 1-phosphate(2-) ⇌ beta-D-fructofuranose + Protein N(pi)-phospho-L-histidine  (intracellular)
   Genes: D650_17330 or D650_17350
   KEGG R03232

5. Protein-N(pai)-phosphohistidine:sugar N(pai)-phosphotransferase, EC 2.7.1.69
   2 H(+) + Protein histidine + D-sorbitol-6-phosphate ⇌ D-mannitol + Protein N(pi)-phospho-L-histidine  (intracellular)
   Genes: D650_26880
   KEGG R02704

6. Protein-N(pai)-phosphohistidine:sugar N(pai)-phosphotransferase, EC 2.7.1.69
   2 H(+) + D-mannopyranose 6-phosphate(2-) + Protein histidine ⇌ D-mannopyranose + Protein N(pi)-phospho-L-histidine  (intracellular)
   Genes: D650_4100 or D650_4110 or D650_4120 or D650_8240 or D650_8250 or D650_8260 or D650_8270
   KEGG R02630

7. Protein-N(pai)-phosphohistidine:sugar N(pai)-phosphotransferase, EC 2.7.1.69
   2 H(+) + D-glucitol 6-phosphate + Protein histidine ⇌ D-glucitol + Protein N(pi)-phospho-L-histidine  (intracellular)
   Genes: D650_26960 or D650_26970 or D650_26980
   KEGG R05820

8. ATP:D-mannose 6-phosphotransferase, EC 2.7.1.1, 2.7.1.7
   H(+) + D-mannopyranose 6-phosphate(2-) + ADP ⇌ D-mannopyranose + ATP  (intracellular)
   Genes: D650_4100 or D650_4110 or D650_4120 or D650_8240 or D650_8250 or D650_8260 or D650_8270
   KEGG R01326

9. alpha-D-Glucose aldose-ketose-isomerase, EC 5.3.1.5
   alpha-D-glucose ⇌ beta-D-fructofuranose  (intracellular)
   Genes: D650_26760
   KEGG R00878

10. ATP:D-fructose 6-phosphotransferase, EC 2.7.1.1, 2.7.1.4
   H(+) + ADP + beta-D-fructofuranose 6-phosphate(2-) ⇌ beta-D-fructofuranose + ATP  (intracellular)
   Genes: D650_23980
   KEGG R00760, R00867

11. ATP:D-fructose 1-phosphotransferase, EC 2.7.1.3
   H(+) + ADP + D-fructofuranose 1-phosphate(2-) ⇌ beta-D-fructofuranose + ATP  (intracellular)
   Genes: D650_17330 or D650_17350
   KEGG R00866

12. ATP:D-fructose-1-phosphate 6-phosphotransferase, EC 2.7.1.56
   H(+) + D-fructofuranose 1,6-bisphosphate(4-) + ADP ⇌ ATP + D-fructofuranose 1-phosphate(2-)  (intracellular)
   Genes: D650_17340
   KEGG R02071

13. L-Fuculose-1-phosphate lactaldehyde-lyase, EC 4.1.2.17
   (S)-lactaldehyde + glycerone phosphate ⇌ L-fuculose 1-phosphate(2-)  (intracellular)
   Genes: D650_27220
   KEGG R02262

14. ATP:D-fructose-6-phosphate 1-phosphotransferase, EC 2.7.1.11
   H(+) + D-fructofuranose 1,6-bisphosphate(4-) + ADP ⇌ ATP + beta-D-fructofuranose 6-phosphate(2-)  (intracellular)
   Genes: D650_9210 or D650_11030 or D650_24110
   KEGG R00756, R04779

15. D-Fructose-1,6-bisphosphate 1-phosphohydrolase, EC 3.1.3.11
   H2O + D-fructofuranose 1,6-bisphosphate(4-) ⇌ beta-D-fructofuranose 6-phosphate(2-) + phosphate  (intracellular)
   Genes: D650_11030 or D650_24110 or D650_9210
   KEGG R00762, R04780

16. D-Mannitol-1-phosphate:NAD+ 5-oxidoreductase, EC 1.1.1.140, 1.1.1.17
   H(+) + NADH(2-) + beta-D-fructofuranose 6-phosphate(2-) ⇌ NAD(+) + D-sorbitol-6-phosphate  (intracellular)
   Genes: D650_26870
   KEGG R00758, R02703

17. D-sorbitol-6-phosphate:NAD 2-oxidoreductase, EC 1.1.1.140
   H(+) + NADH(2-) + beta-D-fructofuranose 6-phosphate(2-) ⇌ D-glucitol 6-phosphate + NAD(+)  (intracellular)
   Genes: D650_26950
   KEGG R05607, R07133

18. diphosphate:D-fructose-6-phosphate 1-phosphotransferase, EC 2.7.1.90
   H(+) + D-fructofuranose 1,6-bisphosphate(4-) + phosphate ⇌ diphosphate(3-) + beta-D-fructofuranose 6-phosphate(2-)  (intracellular)
   Genes: D650_11030 or D650_24110 or D650_9210
   KEGG R00764, R02073

19. L-fucose aldose-ketose-isomerase, EC 5.3.1.25, 5.3.1.3
   L-fuculose ⇌ L-fucose  (intracellular)
   Genes: D650_27190
   KEGG R03163

Genes: D650_7620, D650_4080, D650_9210, D650_11030, D650_24110, D650_17330, D650_17350, D650_26760, D650_26880, D650_4100, D650_4110, D650_4120, D650_8240, D650_8250, D650_8260, D650_8270, D650_23980, D650_26870, D650_26950, D650_26960, D650_26970, D650_26980, D650_17340, D650_27220, D650_27190